Biotin metabolism in Bifidobacterium moukalabense
Subsystem of 1333651.0 (lanl/friendlyNets), a genome-scale metabolic model of Bifidobacterium moukalabense. It holds 3 reactions and 1 gene.
The model file names no subsystems; reactions are grouped by the subsystem or pathway that their identifiers have in BiGG, VMH, KEGG or MetaCyc, so a group may be only a fragment of its pathway.

1. Biotin:CoA ligase (AMP-forming) (rxn00792_c0), EC 6.2.1.11, 6.3.4.10, 6.3.4.11
   BIOT + ATP → PPi + Biotinyl-5-AMP  (cytosol)
   Genes: WP_137655675.1

2. Biotinyl-5'-AMP:apo-[carboxylase] ligase (AMP-forming) (rxn06864_c0), EC 6.3.4.10, 6.3.4.11, 6.3.4.15
   Biotinyl-5-AMP + Apo-[carboxylase] ⇌ AMP + H+ + Holo-[carboxylase]  (cytosol)
   Genes: WP_137655675.1

3. S-Adenosyl-L-methionine:8-amino-7-oxononanoate aminotransferase (rxn02312_c0), EC 2.6.1.62
   8-Amino-7-oxononanoate + S-Adenosyl-L-methionine → 7-8-Diaminononanoate + S-Adenosyl-4-methylthio-2-oxobutanoate  (cytosol)